One subsystem of The Consensus Genome-Scale Metabolic Model of Yeast (hongzhonglu/digital_cell_course), a genome-scale metabolic model of Saccharomyces cerevisiae S288C: 49 reactions.

1. 1D-myo-inositol 1,3,4,5,6-pentakisphosphate diffusion
   myo-inositol 1,3,4,5,6-pentakisphosphate [cytoplasm] <-> myo-inositol 1,3,4,5,6-pentakisphosphate [nucleus]

2. 2-oxoglutarate transport
   2-oxoglutarate [cytoplasm] <-> 2-oxoglutarate [nucleus]

3. acetate transport
   acetate [cytoplasm] <-> acetate [nucleus]

4. acetyl-CoA transport
   acetyl-CoA [cytoplasm] <-> acetyl-CoA [nucleus]

5. ADP transport
   ADP [cytoplasm] <-> ADP [nucleus]

6. AMP transport
   AMP [nucleus] <-> AMP [cytoplasm]

7. ATP diffusion
   ATP [cytoplasm] <-> ATP [nucleus]

8. bicarbonate transport
   bicarbonate [cytoplasm] <-> bicarbonate [nucleus]

9. CDP transport
   CDP [cytoplasm] <-> CDP [nucleus]

10. CO2 transport
   CO2 [nucleus] <-> CO2 [cytoplasm]

11. coenzyme A transport
   CoA [cytoplasm] <-> CoA [nucleus]

12. dADP transport
   dADP [cytoplasm] <-> dADP [nucleus]

13. dCDP transport
   dCDP [cytoplasm] <-> dCDP [nucleus]

14. deamino-NAD+ diffusion
   deamido-NAD(+) [cytoplasm] <-> deamido-NAD(+) [nucleus]

15. dGDP transport
   dGDP [cytoplasm] <-> dGDP [nucleus]

16. dUDP diffusion
   dUDP [cytoplasm] <-> dUDP [nucleus]

17. dUMP transport
   dUMP [cytoplasm] <-> dUMP [nucleus]

18. GDP transport
   GDP [cytoplasm] <-> GDP [nucleus]

19. H+ diffusion
   H+ [cytoplasm] <-> H+ [nucleus]

20. hydrogen peroxide transport
   hydrogen peroxide [cytoplasm] <-> hydrogen peroxide [nucleus]

21. inositol hexakisphosphate transport
   myo-inositol hexakisphosphate [cytoplasm] <-> myo-inositol hexakisphosphate [nucleus]

22. L-glutamate transport
   L-glutamate [cytoplasm] <-> L-glutamate [nucleus]

23. L-glutamine transport
   L-glutamine [cytoplasm] <-> L-glutamine [nucleus]

24. nicotinamide diffusion
   nicotinamide [cytoplasm] <-> nicotinamide [nucleus]

25. NMN transport
   NMN [cytoplasm] <-> NMN [nucleus]

26. UMP transport
   UMP [cytoplasm] <-> UMP [nucleus]

27. water diffusion
   H2O [cytoplasm] <-> H2O [nucleus]

28. 1-phosphatidyl-1D-myo-inositol 4,5-bisphosphate (1-16:0, 2-16:1) transport, nucleus-cytoplasm
   1-phosphatidyl-1D-myo-inositol 4,5-bisphosphate (1-16:0, 2-16:1) [nucleus] <-> 1-phosphatidyl-1D-myo-inositol 4,5-bisphosphate (1-16:0, 2-16:1) [cytoplasm]

29. 1-phosphatidyl-1D-myo-inositol 4,5-bisphosphate (1-16:1, 2-16:1) transport, nucleus-cytoplasm
   1-phosphatidyl-1D-myo-inositol 4,5-bisphosphate (1-16:1, 2-16:1) [nucleus] <-> 1-phosphatidyl-1D-myo-inositol 4,5-bisphosphate (1-16:1, 2-16:1) [cytoplasm]

30. 1-phosphatidyl-1D-myo-inositol 4,5-bisphosphate (1-18:0, 2-16:1) transport, nucleus-cytoplasm
   1-phosphatidyl-1D-myo-inositol 4,5-bisphosphate (1-18:0, 2-16:1) [nucleus] <-> 1-phosphatidyl-1D-myo-inositol 4,5-bisphosphate (1-18:0, 2-16:1) [cytoplasm]

31. 1-phosphatidyl-1D-myo-inositol 4,5-bisphosphate (1-18:1, 2-16:1) transport, nucleus-cytoplasm
   1-phosphatidyl-1D-myo-inositol 4,5-bisphosphate (1-18:1, 2-16:1) [nucleus] <-> 1-phosphatidyl-1D-myo-inositol 4,5-bisphosphate (1-18:1, 2-16:1) [cytoplasm]

32. 1-phosphatidyl-1D-myo-inositol 4,5-bisphosphate (1-16:0, 2-18:1) transport, nucleus-cytoplasm
   1-phosphatidyl-1D-myo-inositol 4,5-bisphosphate (1-16:0, 2-18:1) [nucleus] <-> 1-phosphatidyl-1D-myo-inositol 4,5-bisphosphate (1-16:0, 2-18:1) [cytoplasm]

33. 1-phosphatidyl-1D-myo-inositol 4,5-bisphosphate (1-16:1, 2-18:1) transport, nucleus-cytoplasm
   1-phosphatidyl-1D-myo-inositol 4,5-bisphosphate (1-16:1, 2-18:1) [nucleus] <-> 1-phosphatidyl-1D-myo-inositol 4,5-bisphosphate (1-16:1, 2-18:1) [cytoplasm]

34. 1-phosphatidyl-1D-myo-inositol 4,5-bisphosphate (1-18:0, 2-18:1) transport, nucleus-cytoplasm
   1-phosphatidyl-1D-myo-inositol 4,5-bisphosphate (1-18:0, 2-18:1) [nucleus] <-> 1-phosphatidyl-1D-myo-inositol 4,5-bisphosphate (1-18:0, 2-18:1) [cytoplasm]

35. 1-phosphatidyl-1D-myo-inositol 4,5-bisphosphate (1-18:1, 2-18:1) transport, nucleus-cytoplasm
   1-phosphatidyl-1D-myo-inositol 4,5-bisphosphate (1-18:1, 2-18:1) [nucleus] <-> 1-phosphatidyl-1D-myo-inositol 4,5-bisphosphate (1-18:1, 2-18:1) [cytoplasm]

36. diglyceride (1-16:0, 2-16:1) transport, nucleus-cytoplasm
   diglyceride (1-16:0, 2-16:1) [nucleus] <-> diglyceride (1-16:0, 2-16:1) [cytoplasm]

37. diglyceride (1-16:1, 2-16:1) transport, nucleus-cytoplasm
   diglyceride (1-16:1, 2-16:1) [nucleus] <-> diglyceride (1-16:1, 2-16:1) [cytoplasm]

38. diglyceride (1-18:0, 2-16:1) transport, nucleus-cytoplasm
   diglyceride (1-18:0, 2-16:1) [nucleus] <-> diglyceride (1-18:0, 2-16:1) [cytoplasm]

39. diglyceride (1-18:1, 2-16:1) transport, nucleus-cytoplasm
   diglyceride (1-18:1, 2-16:1) [nucleus] <-> diglyceride (1-18:1, 2-16:1) [cytoplasm]

40. diglyceride (1-16:0, 2-18:1) transport, nucleus-cytoplasm
   diglyceride (1-16:0, 2-18:1) [nucleus] <-> diglyceride (1-16:0, 2-18:1) [cytoplasm]

41. diglyceride (1-16:1, 2-18:1) transport, nucleus-cytoplasm
   diglyceride (1-16:1, 2-18:1) [nucleus] <-> diglyceride (1-16:1, 2-18:1) [cytoplasm]

42. diglyceride (1-18:0, 2-18:1) transport, nucleus-cytoplasm
   diglyceride (1-18:0, 2-18:1) [nucleus] <-> diglyceride (1-18:0, 2-18:1) [cytoplasm]

43. diglyceride (1-18:1, 2-18:1) transport, nucleus-cytoplasm
   diglyceride (1-18:1, 2-18:1) [nucleus] <-> diglyceride (1-18:1, 2-18:1) [cytoplasm]

44. ADP-ribose transport
   ADP-ribose [cytoplasm] <-> ADP-ribose [nucleus]
   Note: added after Gapfilling (PR #185); unknown transporter

45. UDP transport
   UDP [cytoplasm] <-> UDP [nucleus]
   Note: added after Gapfilling (PR #185); unknown transporter

46. TRX1 disulphide transport
   TRX1 disulphide [cytoplasm] <-> TRX1 disulphide [nucleus]
   Note: added after Gapfilling (PR #185); seed:rxn13406; unknown transporter

47. (R)-acetoin transport
   (R)-acetoin [cytoplasm] + H+ [cytoplasm] <-> H+ [nucleus] + (R)-acetoin [nucleus]
   Note: added after Gapfilling (PR #185); unknown transporter

48. S-adenosyl-L-methionine transport
   S-adenosyl-L-methionine [cytoplasm] <-> S-adenosyl-L-methionine [nucleus]
   Note: added after Gapfilling (PR #185); seed:rxn09784;unknown transporter

49. polyphosphate transport, c-n
   H+ [cytoplasm] + polyphosphate [cytoplasm] <-> H+ [nucleus] + polyphosphate [nucleus]
   Note: Volatile esters and polyphosphate curation (PR #337)

Subsystem: Transport [c, n]